# Cardiolipin Biosynthesis CL(i-13:0/i-20:0/a-13:0/a-25:0) (SMP0059525, PW060464)

Organism: Homo sapiens
Category: Disease

## Summary
Cardiolipin (CL) is an important component of the inner mitochondrial membrane where it constitutes about 20% of the total lipid composition. It is essential for the optimal function of numerous enzymes that are involved in mitochondrial energy metabolism. (Wikipedia) Cardiolipin biosynthesis occurs mainly in the mitochondria, but there also exists an alternative synthesis route for CDP-diacylglycerol that takes place in the endoplasmic reticulum. This second route may supplement this pathway. All membrane-localized enzymes are coloured dark green in the image. First, dihydroxyacetone phosphate (or glycerone phosphate) from glycolysis is used by the cytosolic enzyme glycerol-3-phosphate dehydrogenase [NAD(+)] to synthesize sn-glycerol 3-phosphate. Second, the mitochondrial outer membrane enzyme glycerol-3-phosphate acyltransferase esterifies an acyl-group to the sn-1 position of sn-glycerol 3-phosphate to form 1-acyl-sn-glycerol 3-phosphate (lysophosphatidic acid or LPA). Third, the enzyme 1-acyl-sn-glycerol-3-phosphate acyltransferase converts LPA into phosphatidic acid (PA or 1,2-diacyl-sn-glycerol 3-phosphate) by esterifying an acyl-group to the sn-2 position of the glycerol backbone. PA is then transferred to the inner mitochondrial membrane to continue cardiolipin synthesis. Fourth, magnesium-dependent phosphatidate cytidylyltransferase catalyzes the conversion of PA into CDP-diacylglycerol. Fifth, CDP-diacylglycerol--glycerol-3-phosphate 3-phosphatidyltransferase synthesizes phosphatidylglycerophosphate (PGP). Sixth, phosphatidylglycerophosphatase and protein-tyrosine phosphatase dephosphorylates PGP to form phosphatidylglycerol (PG). Last, cardiolipin synthase catalyzes the synthesis of cardiolipin by transferring a phosphatidyl group from a second CDP-diacylglycerol to PG. It requires a divalent metal cation cofactor. Newly synthesized cardiolipins undergo remodeling, a process carried out by the enzyme tafazzin. A mutated tafazzin gene disrupts this post-synthetic remodeling and causes Barth syndrome (BTHS), an X-linked human disease (PMID: 16973164). BTHS patients seem to lack acyl specificity and consequently, many potential cardiolipin species can exist (PMID: 16226238).

## Reactions
1. NADH + Dihydroxyacetone phosphate + Hydrogen Ion => NAD + Glycerol 3-phosphate; catalyst: Glycerol-3-phosphate dehydrogenase [NAD(+)], cytoplasmic (GPD1)
2. Isotridecanoyl-CoA + Glycerol 3-phosphate => Coenzyme A + LPA(i-13:0/0:0); catalyst: Glycerol-3-phosphate acyltransferase 1, mitochondrial (GPAM)
3. LPA(i-13:0/0:0) + Isoeicosanoyl-CoA => Coenzyme A + PA(i-13:0/i-20:0); catalyst: 1-acyl-sn-glycerol-3-phosphate acyltransferase epsilon (AGPAT5)
4. Cytidine triphosphate + PA(i-13:0/i-20:0) => CDP-DG(i-13:0/i-20:0) + Pyrophosphate; catalyst: Phosphatidate cytidylyltransferase 2 (CDS2); EC 2.7.7.41
5. CDP-DG(i-13:0/i-20:0) + Glycerol 3-phosphate => Cytidine monophosphate + PGP(i-13:0/i-20:0); catalyst: CDP-diacylglycerol--glycerol-3-phosphate 3-phosphatidyltransferase, mitochondrial (PGS1); EC 2.7.8.5
6. Water + PGP(i-13:0/i-20:0) => PG(i-13:0/i-20:0) + Phosphate; catalyst: Phosphatidylglycerophosphatase and protein-tyrosine phosphatase 1 (PTPMT1)
7. PG(i-13:0/i-20:0) + CDP-DG(a-13:0/a-25:0) => Cytidine monophosphate + CL(i-13:0/i-20:0/a-13:0/a-25:0); catalyst: Cardiolipin synthase (CRLS1)

## Linked pathways
Glycolysis via Dihydroxyacetone phosphate

## Proteins
Phosphatidate cytidylyltransferase 2 (CDS2, O95674); Cardiolipin synthase (CRLS1, Q9UJA2); CDP-diacylglycerol--glycerol-3-phosphate 3-phosphatidyltransferase, mitochondrial (PGS1, Q32NB8); Glycerol-3-phosphate acyltransferase 1, mitochondrial (GPAM, Q9HCL2); Glycerol-3-phosphate dehydrogenase [NAD(+)], cytoplasmic (GPD1, P21695); Phosphatidylglycerophosphatase and protein-tyrosine phosphatase 1 (PTPMT1, Q8WUK0); 1-acyl-sn-glycerol-3-phosphate acyltransferase epsilon (AGPAT5, Q9NUQ2)

## Metabolites
CDP-DG(a-13:0/a-25:0); CDP-DG(i-13:0/i-20:0); CL(i-13:0/i-20:0/a-13:0/a-25:0); Coenzyme A; Cytidine monophosphate; Cytidine triphosphate; Dihydroxyacetone phosphate; Glycerol 3-phosphate; Hydrogen Ion; Isoeicosanoyl-CoA; Isotridecanoyl-CoA; LPA(i-13:0/0:0); NAD; NADH; PA(i-13:0/i-20:0); PG(i-13:0/i-20:0); PGP(i-13:0/i-20:0); Phosphate; Pyrophosphate; Water

## References
PMID 16678169, PMID 21173190, PMID 22409430, PMID 18238778, PMID 16460752, PMID 24549054, PMID 7772607, PMID 14702039, PMID 17974005